CS_bin_20_pep (JianfengLiu1/Biohydrogen_GEMs_iMeta): Pyruvate metabolism
Organism: an organism or community that the file does not name
4 reactions and 5 genes.
The model file names no subsystems; reactions are grouped by the subsystem or pathway that their identifiers have in BiGG, VMH, KEGG or MetaCyc, so a group may be only a fragment of its pathway.

1. Acetyl-CoA synthetase (ACS), EC 6.2.1.1
   Acetate + ATP + CoA => Acetyl-CoA + AMP + Diphosphate  (cytosol)
   Genes: CS_bin_20_GM001464

2. ADCi
   Acetoacetate + H+ => Acetone + CO2  (cytosol)

3. Sodium transport out via ABC system (NAabcO), EC 3.6.3.15, 3.6.3.7
   ATP [cytosol] + H2O [cytosol] + Sodium [cytosol] => ADP [cytosol] + H+ [cytosol] + Sodium [extracellular space] + Phosphate [cytosol]
   Genes: CS_bin_20_GM000278 or (CS_bin_20_GM000898 and CS_bin_20_GM000899)

4. Oxaloacetate decarboxylase (OAADC), EC 1.1.1.38, 1.1.1.40, 4.1.1.3
   H+ + Oxaloacetate => CO2 + Pyruvate  (cytosol)
   Genes: CS_bin_20_GM000543